One subsystem of Lactobacillus salivarius UCC118 (Tjmoutinho/Lactobacillus), a genome-scale metabolic model of Ligilactobacillus salivarius UCC118: 16 reactions and 2 genes.
The model file names no subsystems; reactions are grouped by the subsystem or pathway that their identifiers have in BiGG, VMH, KEGG or MetaCyc, so a group may be only a fragment of its pathway.

1. cobyrinate:L-glutamine amido-ligase (ADP-forming), EC 6.3.5.11
   2 H2O + 2 ATP + 2 L-Glutamine + Cobyrinate <=> 2 ADP + 2 Phosphate + 2 L-Glutamate + 2 H+ + Cob(II)yrinate diamide  (cytosol)
   Genes: 362948_._14_._peg_._91

2. L-Glutamate:tRNA(Glu) ligase (AMP-forming), EC 6.1.1.17, 6.1.1.24
   ATP + L-Glutamate + tRNA-Glu => PPi + AMP + H+ + L-Glutamyl-tRNA-Glu  (cytosol)
   Genes: 362948_._14_._peg_._1322

3. Nicotinate-nucleotide:dimethylbenzimidazole phospho-D-ribosyltransferase, EC 2.4.2.21
   Nicotinate ribonucleotide + Dimethylbenzimidazole => H+ + Niacin + alpha-Ribazole 5'-phosphate  (cytosol)

4. alpha-ribazole 5-phosphate phosphatase, EC 3.1.3.73
   H2O + alpha-Ribazole 5'-phosphate => Phosphate + alpha-Ribazole  (cytosol)

5. Adenosylcobalamin 5'-phosphate synthase, EC 2.7.8.26
   alpha-Ribazole + Adenosylcobinamide-GDP => H+ + GMP + Calomide  (cytosol)

6. Fe(II):oxygen oxidoreductase, EC 1.16.3.1
   2 H2O + 4 fe3 => O2 + 4 H+ + 4 Fe2+  (cytosol)

7. S-Adenosyl-L-methionine:uroporphyrin-III C-methyltransferase, EC 4.99.1.4
   Sirohydrochlorin + Fe2+ => 2 H+ + Siroheme  (cytosol)

8. ATP:cobinamide Cobeta-adenosyltransferase, EC 2.5.1.17
   ATP + H+ + Cobinamide => Triphosphate + Adenosyl cobinamide  (cytosol)

9. Adenosyl cobinamide kinase, EC 2.7.1.156
   ATP + Adenosyl cobinamide => ADP + H+ + Adenosyl cobinamide phosphate  (cytosol)

10. Adenosyl cobinamide phosphate guanyltransferase, EC 2.7.7.62
   GTP + Adenosyl cobinamide phosphate => PPi + H+ + Adenosylcobinamide-GDP  (cytosol)

11. protoheme ferro-lyase (protoporphyrin-forming), EC 4.99.1.1
   Heme + 2 H+ => Protoporphyrin + Fe2+  (cytosol)

12. Protoporphyrinogen-IX:oxygen oxidoreductase, EC 1.3.3.4
   6 H2O + 2 Protoporphyrin => 3 O2 + 2 ProtoporphyrinogenIX  (cytosol)

13. Coproporphyrinogen:oxygen oxidoreductase(decarboxylating), EC 1.3.3.3
   2 H2O + 2 CO2 + ProtoporphyrinogenIX => O2 + 2 H+ + CoproporphyrinogenIII  (cytosol)

14. Uroporphyrinogen-III carboxy-lyase, EC 4.1.1.37
   4 CO2 + CoproporphyrinogenIII => 4 H+ + UroporphyrinogenIII  (cytosol)

15. S-Adenosyl-L-methionine:uroporphyrin-III C-methyltransferase, EC 2.1.1.107
   2 S-Adenosyl-L-methionine + UroporphyrinogenIII => 2 S-Adenosyl-homocysteine + H+ + Precorrin 2  (cytosol)

16. S-Adenosyl-L-methionine:uroporphyrin-III C-methyltransferase, EC 1.3.1.76
   NAD + Precorrin 2 => NADH + 2 H+ + Sirohydrochlorin  (cytosol)

Genes: 362948_._14_._peg_._1322, 362948_._14_._peg_._91

Subsystem: Porphyrin and chlorophyll metabolism